# Cardiolipin Biosynthesis CL(18:4(6Z,9Z,12Z,15Z)/18:1(9Z)/16:0/16:0) (SMP0660228)

Organism: Rattus norvegicus
Category: Metabolite Pathway / Metabolic
Propagated by homology from SMP0219645

## Description
Cardiolipin (CL) is an important component of the inner mitochondrial membrane where it constitutes about 20% of the total lipid composition. It is essential for the optimal function of numerous enzymes that are involved in mitochondrial energy metabolism (Wikipedia). Cardiolipin biosynthesis occurs mainly in the mitochondria, but there also exists an alternative synthesis route for CDP-diacylglycerol that takes place in the endoplasmic reticulum. This second route may supplement this pathway. All membrane-localized enzymes are coloured dark green in the image. First, dihydroxyacetone phosphate (or glycerone phosphate) from glycolysis is used by the cytosolic enzyme glycerol-3-phosphate dehydrogenase [NAD(+)] to synthesize sn-glycerol 3-phosphate. Second, the mitochondrial outer membrane enzyme glycerol-3-phosphate acyltransferase esterifies an acyl-group to the sn-1 position of sn-glycerol 3-phosphate to form 1-acyl-sn-glycerol 3-phosphate (lysophosphatidic acid or LPA). Third, the enzyme 1-acyl-sn-glycerol-3-phosphate acyltransferase converts LPA into phosphatidic acid (PA or 1,2-diacyl-sn-glycerol 3-phosphate) by esterifying an acyl-group to the sn-2 position of the glycerol backbone. PA is then transferred to the inner mitochondrial membrane to continue cardiolipin synthesis. Fourth, magnesium-dependent phosphatidate cytidylyltransferase catalyzes the conversion of PA into CDP-diacylglycerol. Fifth, CDP-diacylglycerol--glycerol-3-phosphate 3-phosphatidyltransferase synthesizes phosphatidylglycerophosphate (PGP). Sixth, phosphatidylglycerophosphatase and protein-tyrosine phosphatase dephosphorylates PGP to form phosphatidylglycerol (PG). Last, cardiolipin synthase catalyzes the synthesis of cardiolipin by transferring a phosphatidyl group from a second CDP-diacylglycerol to PG. It requires a divalent metal cation cofactor.

## References
PMID 15057822, PMID 22673903, PMID 15489334, PMID 15632090